Purine catabolism in Clostridioides difficile ATCC 43255
Subsystem of AGORA2 Clostridioides difficile ATCC 43255, a genome-scale metabolic model of Clostridioides difficile ATCC 43255, version 2.01. It holds 16 reactions and 28 genes.

reaction | equation | compartment | EC | gene rule | PMID
5AIZCDC: 5aizc decarboxylase | 5-amino-1-(5-phospho-D-ribosyl)imidazole-4-carboxylate + H+ => 5-amino-1-(5-phospho-D-ribosyl)imidazole + CO2 | cytosol | 4.1.1.21 | (UAB_RS0202335 and unknown gene) or UAB_RS0202335 | -
5HISAH: 5-Hydroxyisourate amidohydrolase | 5-Hydroxyisourate + H2O <=> 5-Hydroxy-2-oxo-4-ureido-2,5-dihydro-1H-imidazole-5-carboxylate + H+ | cytosol | - | WP_009903845.1 or UAB_RS0208570 or KNZ77_RS07485 [WP_003436747.1] | -
ALLTNS: 2-oxo-4-hydroxy-4-carboxy-5-ureidoimidazoline decarboxylase | 5-Hydroxy-2-oxo-4-ureido-2,5-dihydro-1H-imidazole-5-carboxylate + H+ => Allantoin + CO2 | cytosol | 4.1.1.97 | WP_009897704.1 | -
ADA: Adenosine Deaminase | Adenosine + H2O + H+ => Inosine + Ammonium | cytosol | 3.5.4.4 | UAB_RS0209970 or add [WP_004454392.1] | -
PUNP5: Purine-Nucleoside Phosphorylase (Inosine) | Inosine + phosphate <=> Hypoxanthine + alpha-D-Ribose 1-phosphate | cytosol | 2.4.2.1, 2.4.2.15 | UAB_RS0206765 or WP_003438160.1 or nadC [WP_004454666.1] | -
PUNP6: Purine-Nucleoside Phosphorylase (Deoxyinosine) | Deoxyinosine + phosphate <=> 2-Deoxy-D-ribose 1-phosphate + Hypoxanthine | cytosol | 2.4.2.1, 2.4.2.4 | UAB_RS0206765 or WP_003438160.1 | -
PUNP2: Purine-Nucleoside Phosphorylase (Deoxyadenosine) | 2-deoxyadenosine + phosphate <=> 2-Deoxy-D-ribose 1-phosphate + Adenine | cytosol | 2.4.2.1 | UAB_RS0206765 or WP_003438160.1 | -
PUNP4: Purine-Nucleoside Phosphorylase (Deoxyguanosine) | Deoxyguanosine + phosphate <=> 2-Deoxy-D-ribose 1-phosphate + Guanine | cytosol | 2.4.2.1, 2.4.2.4 | UAB_RS0206765 or WP_003438160.1 | -
GUAD: Guanine Deaminase | Guanine + H2O + H+ => Ammonium + Xanthine | cytosol | 3.5.4.3 | (WP_009896806.1 or UAB_RS0211565 or UAB_RS0217225 or UAB_RS0209475) or (UAB_RS0209970 or add [WP_004454392.1]) | -
XPPT: xanthine phosphoribosyltransferase | 5-Phospho-alpha-D-ribose 1-diphosphate + Xanthine => Diphosphate + Xanthosine 5-phosphate | cytosol | 2.4.2.22, 2.4.2.8 | (UAB_RS0214775 or UAB_RS0217530) or (KNZ77_RS11435 [WP_004454633.1] or UAB_RS0212880) | -
r0502: Xanthine:NAD+ Oxidoreductase | H2O + NAD+ + Xanthine => H+ + NADH + Urate | cytosol | 1.17.1.4 | (UAB_RS0211555 or UAB_RS0211525) and (UAB_RS0217200 or UAB_RS0211590) and (UAB_RS0211595 or UAB_RS0217200 or UAB_RS0211560) | -
URNRT: Urate-3-ribonucleoside:orthophosphate D-ribosyltransferase | phosphate + Urate-3-ribonucleoside <=> alpha-D-Ribose 1-phosphate + Urate | cytosol | - | KNZ77_RS05990 [WP_009896135.1] or UAB_RS0206770 | -
PNSDOPRT: Purine nucleoside:orthophosphate ribosyltransferase | Nebularine + phosphate <=> Purine + alpha-D-Ribose 1-phosphate | cytosol | - | WP_003438160.1 | -
PUNP3: Purine-Nucleoside Phosphorylase (Guanosine) | Guanosine + phosphate <=> Guanine + alpha-D-Ribose 1-phosphate | cytosol | 2.4.2.1, 2.4.2.15 | UAB_RS0206765 or WP_003438160.1 or nadC [WP_004454666.1] | -
ADNUC: adenosine hydrolase | Adenosine + H2O => Adenine + D-ribose | cytosol | 3.2.2.8 | WP_009889571.1 | -
NTD11: 5-Nucleotidase (IMP) | H2O + IMP => Inosine + phosphate | cytosol | 3.1.3.5, 3.1.3.99 | UAB_RS0213970 | -